Caulo_base (Unsaif/metabolic_modelling_advancements): genome-scale metabolic model of an organism or community that the file does not name
File Caulo_base.xml.gz in the GitHub repository Unsaif/metabolic_modelling_advancements.

The model has 1690 reactions, 1258 metabolites and 741 genes. Metabolites by compartment: cytosol 867, periplasm 204, extracellular space 187.
The model file names no subsystems; reactions are grouped by the subsystem or pathway that their identifiers have in BiGG, VMH, KEGG or MetaCyc, so a group may be only a fragment of its pathway.

Subsystems (reactions, genes):
- Exchange and demand reactions: 187, 0
- Transport, Inner Membrane: 132, 48
- Cofactor and Prosthetic Group Biosynthesis: 121, 110
- Glycerophospholipid metabolism: 118, 15
- Cell Envelope Biosynthesis: 116, 50
- Transport, Outer Membrane Porin: 87, 7
- Alternate Carbon Metabolism: 84, 70
- Nucleotide Salvage Pathway: 72, 44
- Transport: 56, 29
- Membrane Lipid Metabolism: 56, 37
- Lipopolysaccharide Biosynthesis / Recycling: 39, 18
- Inorganic Ion Transport and Metabolism: 37, 18
- Transport, extracellular: 34, 10
- Arginine and proline metabolism: 30, 29
- Murein Recycling: 27, 18
- Transport, Outer Membrane: 25, 8
- Purine and Pyrimidine Biosynthesis: 20, 20
- Reactions with no subsystem: 19, 13
- Tyrosine, Tryptophan, and Phenylalanine Metabolism: 19, 24
- Oxidative Phosphorylation: 19, 23
- Valine, leucine, and isoleucine metabolism: 17, 15
- Lysine metabolism: 16, 6
- Aromatic Compounds Degradation, B Ketoadipate pathway: 16, 11
- Histidine metabolism: 15, 17
- Glycolysis / Gluconeogenesis: 15, 16
- PHAs Metabolism: 14, 1
- Methionine Metabolism: 13, 13
- Threonine and Lysine Metabolism: 13, 18
- Pentose phosphate pathway: 12, 10
- Murein Biosynthesis: 12, 8
- Aromatic Compound degradation: 11, 5
- Folate Metabolism: 11, 7
- Citric Acid Cycle: 10, 12
- Cysteine Metabolism: 10, 21
- Pyruvate metabolism: 8, 5
- Glycine and Serine Metabolism: 8, 10
- Amino acids and related molecules: 7, 5
- 4 hydroxyphenylacetate catabolism: 6, 2
- Vitamins and Cofactor Biosynthesis: 6, 4
- Alanine and Aspartate Metabolism: 6, 8
- Xylan Metabolism: 6, 4
- Anaplerotic Reactions: 6, 8
- Tyrosine metabolism: 5, 4
- Lipids: 5, 3
- Sulfur metabolism: 5, 4
- Fatty acid activation: 5, 4
- Carbohydrates and related molecules: 5, 4
- NAD Metabolism: 5, 3
- Nitrogen metabolism: 4, 6
- Methylglyoxal Metabolism: 4, 4
- Valine, leucine and isoleucine degradation: 4, 4
- Glutamate metabolism: 4, 7
- Aromatic Acid Breakdown: 3, 4
- Fatty Acid Degradation: 3, 5
- Butanoate metabolism: 3, 3
- Lysine biosynthesis: 3, 2
- TCA cycle: 3, 4
- Amino Acid Metabolism: 3, 3
- Other Amino Acid Metabolism: 3, 4
- Folate biosynthesis: 3, 2
- Polyprenyl Metabolism: 3, 2
- Fructose and mannose metabolism: 3, 3
- Mannan Metabolism: 3, 1
- Glyoxylate and dicarboxylate metabolism: 3, 2
- Glyoxylate Metabolism: 3, 2
- Putative Transporters: 3, 2
- Glycine, serine, alanine, and threonine metabolism: 3, 3
- Central Metabolism: 3, 6
- Fatty Acid Metabolism: 3, 1
- Nucleotide Metabolism: 2, 2
- Nucleotides: 2, 3
- Glycerolipid metabolism: 2, 3
- Redox Metabolism: 2, 2
- Alternate Carbon and Nitrogen source, Amines and Polyamines Metabolism: 2, 1
- Starch and sucrose metabolism: 2, 3
- Purine metabolism: 2, 1
- Riboflavin metabolism: 2, 2
- Glucan Metabolism: 2, 3
- Glutathione metabolism: 2, 2
- Laminarine Metabolism: 2, 3
- Biomass and maintenance functions: 2, 2
- Gluconeogenesis: 2, 1
- Respiration: 2, 2
- Nucleotides and nucleic acids: 2, 5
- Benzoate degradation: 1, 3
- Urea cycle and metabolism of amino groups: 1, 1
- Coenzymes and prosthetic groups: 1, 1
- Purine metabolism (De novo): 1, 2
- IMP Biosynthesis: 1, 2
- Stickland Reaction: 1, 1
- Tetrahydrobiopterin: 1, 1
- Methane metabolism: 1, 2
- Glycolysis: 1, 2
- Galactose metabolism: 1, 0
- Membrane Metabolism: 1, 0
- Calvin cycle/Pentose phosphate pathway: 1, 1
- 1 2 Propanediol Catabolism: 1, 1
- Inositol Metabolism: 1, 1
- Other: 1, 0
- Homogentisate Pathway: 1, 1
- Propanoate metabolism: 1, 1
- Vitamin B6 metabolism: 1, 2
- Alternate Carbon source: 1, 0
- Secondary transporters: 1, 1
- Alanine, aspartate and glutamate metabolism: 1, 0
- Oxidoreduction of electron transfer metabolites: 1, 1
- SUCC transport: 1, 1
- SUC transport: 1, 0
- Lipopolysaccharide biosynthesis: 1, 0
- Cofactor and Prosthetic Group Metabolism: 1, 2
- Tryptophan metabolism: 1, 1

Biomass reaction Biomass reaction: 0.000215957 10-Formyltetrahydrofolate + 0.497466 L-Alanine + 0.000215957 S-Adenosyl-L-methionine + 0.286451 L-Arginine + 0.233442 L-Asparagine + 0.233442 L-Aspartate + 52.4155 ATP + 0.00504062 Calcium + 0.00504062 Chloride + 0.000557809 Coenzyme A + 9.68419e-05 Co2+ + 0.129292 CTP + 0.000686609 Cu2+ + 0.0886878 L-Cysteine + 0.0253397 DATP + 0.0261638 DCTP + 0.0261638 DGTP + 0.0253397 DTTP + 0.000215957 Flavin adenine dinucleotide oxidized + 0.00650293 Fe2+ + 0.00756142 Fe3+ + 0.254849 L-Glutamine + 0.254849 L-Glutamate + 0.59329 Glycine + 0.208303 GTP + 47.0666 H2O + 0.0917461 L-Histidine + 0.281354 L-Isoleucine + 0.189029 Potassium + 0.436303 L-Leucine + 0.332324 L-Lysine + 0.148832 L-Methionine + 0.00840103 Magnesium + 0.000215957 5,10-Methylenetetrahydrofolate + 0.000669178 Mn2+ + 9.68419e-05 Menaquinol 8 + 0.00177318 Nicotinamide adenine dinucleotide + 0.000432883 Nicotinamide adenine dinucleotide phosphate + 0.179414 L-Phenylalanine + 0.214074 L-Proline + 0.000215957 Pyridoxal 5'-phosphate + 0.000215957 Riboflavin + 0.208977 L-Serine + 0.004201 Sulfate + 0.000215957 5,6,7,8-Tetrahydrofolate + 0.000215957 Thiamine diphosphate + 0.245675 L-Threonine + 0.0550478 L-Tryptophan + 0.133541 L-Tyrosine + 0.0968419 Undecaprenyl-diphospho-N-acetylmuramoyl-(N-acetylglucosamine)-L-ala-D-glu-meso-2,6-diaminopimeloyl-D-ala-D-ala + 0.139553 UTP + 0.409798 L-Valine + 0.000330231 Zinc => 52.2462 ADP + 52.2462 H+ + 52.242 Phosphate + 0.749462 Diphosphate